One subsystem of AGORA2 Escherichia coli KTE107, a genome-scale metabolic model of Escherichia coli KTE107, version 2.01: 17 reactions and 33 genes.

- ADP + beta-L-Aldose 1-phosphate <=> ADP-aldose + phosphate in the cytosol. ADP:alpha-D-aldose-1-phosphate adenylyltransferase, encoded by WP_001090386.1.
- Amide + H2O <=> R total + Ammonium in the cytosol. Amide hydrolase, encoded by WP_001301272.1 or A1WS_RS01380.
- 2,3-bisphosphonato-D-glycerate(5-) + ATP + H+ <=> ADP + Cyclic 2,3-bisphospho-D-glycerate + phosphate in the cytosol. cyclic 2,3-diphosphoglycerate synthase, encoded by A1WS_RS07240 or WP_001219242.1.
- L-arginine + Glyceraldehyde 3-phosphate <=> H+ + L-N2-(2-Carboxyethyl)arginine + phosphate in the cytosol. D-Glyceraldehyde 3-phosphate phosphatase, encoded by A1WS_RS05100 or WP_000357259.1.
- CO2 + H2O <=> H+ + Bicarbonate in the cytosol. Carboxylic Acid Dissociation (EC 4.2.1.1), encoded by A1WS_RS21400 or WP_000651599.1 or A1WS_RS19740 or WP_000658652.1.
- Peptidylproline-(Omega=0) <=> Peptidylproline-(Omega=180) in the cytosol. Peptidylproline Cis-Trans-Isomerase (EC 5.2.1.8), encoded by WP_016245782.1 or WP_000861334.1.
- Protein-L-Cysteine + Dna-Containing-6-O-Methylguanine <=> Protein-S-Methyl-L-Cysteine + Dna-Containing-Guanine in the cytosol. Methylated-DNA-[Protein]-Cysteine S-Methyltransferase (EC 2.1.1.63), encoded by WP_024191717.1.
- N-Substituted-Aminoacyl-tRNA + H2O => N-Substituted-Amino-Acid + tRNA in the cytosol. Aminoacyl-tRNA Aminoacylhydrolase (EC 3.1.1.29), encoded by A1WS_RS02040.
- Peptide-2-[3-Carboxy-3-(Methylammonio)Propyl]-L-Histidine + S-Adenosyl-L-homocysteine + H+ <=> Peptide-2-(3-Carboxy-3-Aminopropyl)-L-Histidine + S-Adenosyl-L-methionine in the cytosol. S-Adenosyl-L-Methionine:2- (3-Carboxy-3-Aminopropyl)-L-Histidine Methyltransferase (EC 2.1.1.98), encoded by WP_000068701.1.
- 2-Hydroxymethylnaphthalene + NAD+ <=> 2-Naphthaldehyde + H+ + NADH in the cytosol. alcohol:NAD+ oxidoreductase, encoded by A1WS_RS03185 or WP_000645192.1 or A1WS_RS15500 or A1WS_RS22540 or WP_001058802.1 or A1WS_RS01760 or A1WS_RS19805 or A1WS_RS13875.
- 1-Hydroxymethylnaphthalene + NAD+ <=> 1-Naphthaldehyde + H+ + NADH in the cytosol. alcohol:NAD+ oxidoreductase, encoded by A1WS_RS19805 or A1WS_RS13875 or A1WS_RS15500 or A1WS_RS01760 or WP_001058802.1 or A1WS_RS22540 or WP_000645192.1 or A1WS_RS03185.
- H2O + Phosphate monoester <=> H+ + alcohol + phosphate in the cytosol. Orthophosphoric-monoester phosphohydrolase (alkaline optimum), encoded by WP_000114289.1 or WP_000985541.1.
- NAD+ + Peptide diphthamide <=> H+ + Nicotinamide + Peptide N-(ADP-D-ribosyl)diphthamide in the cytosol. NAD+:peptide-diphthamide N-(ADP-D-ribosyl)transferase, encoded by A1WS_RS22170 or WP_000477811.1.
- Primary alcohol + NAD+ <=> Aldehyde + H+ + NADH in the cytosol. primary_alcohol:NAD+ oxidoreductase, encoded by WP_000645192.1 or A1WS_RS03185 or A1WS_RS13875 or A1WS_RS19805 or WP_001058802.1 or A1WS_RS01760 or A1WS_RS22540 or A1WS_RS15500.
- [Acetyl-CoA carboxylase] phosphate + H2O <=> [Acetyl-CoA carboxylase] + H+ + phosphate in the cytosol. [Acetyl-CoA carboxylase] phosphate phosphohydrolase, encoded by WP_000057871.1 or WP_000482901.1.
- Hydrogen peroxide + methanol => formaldehyde + 2 H2O in the cytosol. Peroxidase (Multiple Substrates) (EC 1.11.1.21, 1.11.1.6, 1.11.1.7), encoded by (A1WS_RS12670 or A1WS_RS01450) or (WP_001199172.1 or A1WS_RS01450).
- Secondary alcohol + NAD+ <=> H+ + Ketone + NADH in the cytosol. Secondary_alcohol:NAD+ oxidoreductase, encoded by A1WS_RS19805 or A1WS_RS13875 or A1WS_RS15500 or A1WS_RS01760 or WP_001058802.1 or A1WS_RS22540 or WP_000645192.1 or A1WS_RS03185.

Genes: WP_001090386.1, WP_001301272.1, A1WS_RS01380, A1WS_RS07240, WP_001219242.1, A1WS_RS05100, WP_000357259.1, A1WS_RS21400, WP_000651599.1, A1WS_RS19740, WP_000658652.1, WP_016245782.1, WP_000861334.1, WP_024191717.1, A1WS_RS02040, WP_000068701.1, A1WS_RS03185, WP_000645192.1, A1WS_RS15500, A1WS_RS22540, WP_001058802.1, A1WS_RS01760, A1WS_RS19805, A1WS_RS13875, WP_000114289.1, WP_000985541.1, A1WS_RS22170, WP_000477811.1, WP_000057871.1, WP_000482901.1, A1WS_RS12670, A1WS_RS01450, WP_001199172.1

Subsystem: Miscellaneous